Alternate Carbon Metabolism in Thiobacimonas profunda JLT2016
Subsystem of EMBL GEMs Thiobacimonas profunda JLT2016, a genome-scale metabolic model of Thiobacimonas profunda JLT2016. It holds 122 reactions and 111 genes.
The model file names no subsystems; reactions are grouped by the subsystem or pathway that their identifiers have in BiGG, VMH, KEGG or MetaCyc, so a group may be only a fragment of its pathway.

1. 2-dehydro-D-gluconate reductase (NADH) (2DGLCNRx)
   H+ + NADH + 2-Dehydro-D-gluconate => D-Gluconate + NAD+  (cytosol)
   Genes: WP_083697797.1 or WP_083697800.1

2. 5-dehydro-D-gluconate reductase (5DGLCNR), EC 1.1.1.69
   5-Dehydro-D-gluconate + H+ + NADPH <=> D-Gluconate + NADP+  (cytosol)
   Genes: WP_076624365.1

3. 2-dehydro-D-gluconate reductase (NADPH) (2DGLCNRy), EC 1.1.1.215
   H+ + NADPH + 2-Dehydro-D-gluconate => D-Gluconate + NADP+  (cytosol)
   Genes: WP_083697797.1 or WP_083697800.1

4. 2hh24dd hydratase (2HH24DDH1)
   H2O + 2-Hydroxyhepta-2-4-dienedioate => 2,4-Dihydroxyhept-2-enedioate  (cytosol)

5. 2,4-dihydroxyhept-2-ene-1,7-dioic acid aldolase (DHEDAA), EC 4.1.2.52
   2,4-Dihydroxyhept-2-enedioate => Pyruvate + Succinic semialdehyde  (cytosol)
   Genes: WP_076624287.1

6. 2-dehydro-3-deoxy-6-phosphogalactonate aldolase (DDPGALA), EC 4.1.2.55
   2-Dehydro-3-deoxy-D-galactonate 6-phosphate <=> Glyceraldehyde 3-phosphate + Pyruvate  (cytosol)
   Genes: WP_076624270.1

7. Arabinose-5-phosphate isomerase (A5PISO), EC 5.3.1.13
   D-Ribulose 5-phosphate <=> D-Arabinose 5-phosphate  (cytosol)
   Genes: WP_076623003.1

8. N-acetylmuramate 6-phosphate hydrolase (ACM6PH), EC 4.2.1.126
   N-acetylmuramate 6-phosphate + H2O => N-Acetyl-D-glucosamine 6-phosphate + D-Lactate  (cytosol)

9. N-acetylglucosamine-6-phosphate deacetylase (AGDC), EC 3.5.1.25
   N-Acetyl-D-glucosamine 6-phosphate + H2O => Acetate + D-Glucosamine 6-phosphate  (cytosol)
   Genes: WP_076623621.1

10. Alcohol dehydrogenase (methanol) (ALCD1), EC 1.1.1.244
   Methanol + NAD+ <=> Formaldehyde + H+ + NADH  (cytosol)
   Genes: WP_076623521.1 or WP_076624377.1

11. Alcohol dehydrogenase (glycerol) (ALCD19), EC 1.1.1.72
   D-Glyceraldehyde + H+ + NADH <=> Glycerol + NAD+  (cytosol)
   Genes: WP_076622874.1 or WP_076625163.1

12. Glycerol kinase (GLYK), EC 2.7.1.30
   ATP + Glycerol => ADP + Glycerol 3-phosphate + H+  (cytosol)
   Genes: WP_076622517.1 or WP_076624069.1 or WP_076625782.1

13. Glycerol-3-phosphate dehydrogenase (NADP) (G3PD2), EC 1.1.1.94
   Glycerol 3-phosphate + NADP+ <=> Dihydroxyacetone phosphate + H+ + NADPH  (cytosol)
   Genes: WP_076622997.1 or WP_076624603.1

14. Alkaline phosphatase (ALKP), EC 3.1.3.2
   Dihydroxyacetone phosphate + H2O => Dihydroxyacetone + Phosphate  (cytosol)
   Genes: WP_076624028.1

15. Alcohol dehydrogenase (butanol) (ALCD4), EC 1.1.1, 1.1.1.-
   NAD+ + Butanol <=> Butanal + H+ + NADH  (cytosol)
   Genes: WP_076624377.1 or WP_076625163.1

16. Aldehyde dehydrogenase (butanal, NAD) (ALDD4)
   Butanal + H2O + NAD+ => Butyrate (n-C4:0) + 2 H+ + NADH  (cytosol)
   Genes: WP_076625804.1

17. Acetyl-CoA:butyrate-CoA transferase (BUTCT), EC 2.8.3.8
   Acetyl-CoA + Butyrate (n-C4:0) => Acetate + Butanoyl-CoA  (cytosol)
   Genes: (WP_017469500.1 and WP_076622540.1) or (WP_017469500.1 and WP_076626054.1)

18. Aldehyde dehydrogenase (phenylacetaldehyde, NAD) (ALDD19xr), EC 1.2.1.5
   H2O + NAD+ + Phenylacetaldehyde <=> 2 H+ + NADH + Phenylacetic acid  (cytosol)
   Genes: WP_076622702.1 or WP_076624062.1

19. Phenylacetate-CoA ligase (PACCOAL), EC 6.2.1.30
   ATP + CoA + Phenylacetic acid => AMP + Phenylacetyl-CoA + Diphosphate  (cytosol)
   Genes: WP_076622494.1

20. Ring 1,2-phenylacetyl-CoA epoxidase (NADPH) (PACCOAE)
   H+ + NADPH + O2 + Phenylacetyl-CoA => H2O + NADP+ + Ring 1,2-epoxyphenylacetyl-CoA  (cytosol)

21. Ring 1,2-epoxyphenylacetyl-CoA isomerase (oxepin-CoA forming) (REPHACCOAI)
   Ring 1,2-epoxyphenylacetyl-CoA <=> 2-oxepin-2(3H)-ylideneacetyl-CoA  (cytosol)
   Genes: WP_076624725.1

22. Oxepin-CoA hydrolase/ 3-oxo-5,6-dehydrosuberyl-CoA semialdehyde dehydrogenase (NADP+) (OXCOAHDH)
   2-oxepin-2(3H)-ylideneacetyl-CoA + 2 H2O + NADP+ => 3-oxo-5,6-dehydrosuberyl-CoA + 2 H+ + NADPH  (cytosol)
   Genes: WP_076624668.1

23. 3-oxo-5,6-dehydrosuberyl-CoA thiolase (OXDHCOAT), EC 2.3.1.223
   3-oxo-5,6-dehydrosuberyl-CoA + CoA => 2,3-dehydroadipyl-CoA + Acetyl-CoA  (cytosol)
   Genes: WP_076624725.1 and WP_076626053.1

24. 2,3-dehydroadipyl-CoA hydratase (DHACOAH), EC 4.2.1.17
   2,3-dehydroadipyl-CoA + H2O <=> (3S)-3-Hydroxyadipyl-CoA  (cytosol)

25. 3-hydroxyadipyl-CoA dehydrogenase (NAD+) (HADPCOADH3), EC 1.1.1.35
   (3S)-3-Hydroxyadipyl-CoA + NAD+ <=> H+ + NADH + 3-Oxoadipyl-CoA  (cytosol)
   Genes: WP_017469200.1

26. Acetyl-CoA:acetoacetyl-CoA transferase (ACACCT), EC 2.8.3.8
   Acetoacetate + Acetyl-CoA => Acetoacetyl-CoA + Acetate  (cytosol)
   Genes: WP_017469500.1 and WP_076622540.1

27. Acetyl-CoA:hexanoate-CoA transferase (HXCT), EC 2.8.3.8
   Acetyl-CoA + Hexanoate (n-C6:0) => Acetate + Hexanoyl-CoA (n-C6:0CoA)  (cytosol)
   Genes: (WP_017469500.1 and WP_076622540.1) or (WP_017469500.1 and WP_076626054.1)

28. Aldehyde dehydrogenase (propanal, NADP) (ALDD3y)
   H2O + NADP+ + Propanal => 2 H+ + NADPH + Propionate (n-C3:0)  (cytosol)
   Genes: WP_017467839.1

29. Acetate-CoA ligase (ADP-forming) (ACCOAL), EC 6.2.1.13
   ATP + CoA + Propionate (n-C3:0) => ADP + Phosphate + Propanoyl-CoA  (cytosol)
   Genes: WP_076622367.1 or WP_076624953.1

30. Pyruvate synthase (POR3b)
   2-Oxobutanoate + CoA + Ferredoxin (oxidized form 4:2) <=> CO2 + H+ + Propanoyl-CoA + Ferredoxin (reduced form 4:2)  (cytosol)

31. 4-methyl-2-oxopentaoate dehydrogenase (ferredoxin) (VOR1b)
   4-Methyl-2-oxopentanoate + CoA + Ferredoxin (oxidized form 4:2) <=> CO2 + H+ + Isovaleryl-CoA + Ferredoxin (reduced form 4:2)  (cytosol)

32. 3-methyl-2-oxopentanoate dehydrogenase (ferredoxin) (VOR3b)
   (S)-3-Methyl-2-oxopentanoate + CoA + Ferredoxin (oxidized form 4:2) <=> CO2 + H+ + 2-Methylbutanoyl-CoA + Ferredoxin (reduced form 4:2)  (cytosol)

33. 3-oxoacid CoA-transferase (Succinyl-CoA: 3-methylbutanoate) (OCOAT2r)
   Succinyl-CoA + 3-Methylbutanoic acid <=> Succinate + Isovaleryl-CoA  (cytosol)
   Genes: WP_076624652.1

34. Propanoyl-CoA: succinate CoA-transferase (PPCSCT), EC 2.8.3.1
   Propanoyl-CoA + Succinate => Propionate (n-C3:0) + Succinyl-CoA  (cytosol)
   Genes: WP_076623662.1

35. Propionate kinase (PPAKr), EC 2.7.2.15
   ADP + Propanoyl phosphate <=> ATP + Propionate (n-C3:0)  (cytosol)
   Genes: WP_076625169.1

36. Methylmalonyl-CoA mutase (MMM)
   Succinyl-CoA => (S)-Methylmalonyl-CoA  (cytosol)
   Genes: WP_076622131.1

37. Methylmalonyl-CoA decarboxylase (MMCD), EC 4.1.1.9
   H+ + (S)-Methylmalonyl-CoA => CO2 + Propanoyl-CoA  (cytosol)

38. Phosphate acetyltransferase (PTA2), EC 2.3.1.8
   Phosphate + Propanoyl-CoA => CoA + Propanoyl phosphate  (cytosol)

39. Methylmalonyl-CoA epimerase (MME), EC 5.1.99.1
   (R)-Methylmalonyl-CoA <=> (S)-Methylmalonyl-CoA  (cytosol)
   Genes: WP_076623074.1 or WP_076624684.1

40. Methylmalonyl-CoA mutase (MMM2), EC 5.4.99.2
   Succinyl-CoA => (R)-Methylmalonyl-CoA  (cytosol)
   Genes: WP_076622131.1

41. Allantoate amidohydrolase (ALLTAMH), EC 3.5.3.9
   Allantoate + 2 H+ + 2 H2O => CO2 + 2 Ammonium + (-)-Ureidoglycolate  (cytosol)
   Genes: WP_076622502.1

42. Altronate hydrolase (ALTRH), EC 4.2.1.7
   D-Altronate => 2-Dehydro-3-deoxy-D-gluconate + H2O  (cytosol)
   Genes: WP_076624283.1

43. 2-dehydro-3-deoxygluconokinase (DDGLK), EC 2.7.1.45
   2-Dehydro-3-deoxy-D-gluconate + ATP => 2-Dehydro-3-deoxy-D-gluconate 6-phosphate + ADP + H+  (cytosol)
   Genes: WP_076624794.1

44. L-fucose isomerase (ARABDI), EC 5.3.1.3
   D Arabinose <=> D-Ribulose  (cytosol)
   Genes: WP_076622961.1

45. L-arabinose isomerase (ARAI), EC 5.3.1.4
   L-Arabinose <=> L-Ribulose  (cytosol)

46. L-ribulokinase (L-ribulose) (RBK_L1), EC 2.7.1.16
   ATP + L-Ribulose => ADP + H+ + L-Ribulose 5-phosphate  (cytosol)
   Genes: WP_076625687.1 or WP_076625937.1

47. L-ribulose-phosphate 4-epimerase (RBP4E), EC 5.1.3.4
   L-Ribulose 5-phosphate <=> D-Xylulose 5-phosphate  (cytosol)
   Genes: WP_076624179.1 or WP_076625936.1

48. 3,5-cyclic-nucleotide phosphodiesterase (CDGUNPD)
   H2O + Cyclic diguanosine monophosphate => H+ + 5-Phosphoguanylyl(3->5)guanosine  (cytosol)
   Genes: WP_076623367.1 or WP_076623721.1 or WP_076624207.1 or WP_076624882.1 or WP_076625324.1

49. Cytidine hydrolase (CYTDH), EC 3.2.2.8
   Cytidine + H2O => Cytosine + D-Ribose  (cytosol)
   Genes: WP_076624732.1

50. Ribokinase (RBK), EC 2.7.1.15
   ATP + D-Ribose => ADP + H+ + Alpha-D-Ribose 5-phosphate  (cytosol)
   Genes: WP_076622963.1

51. Phosphopentomutase (PPM), EC 5.4.2, 5.4.2.2, 5.4.2.7
   Alpha-D-Ribose 1-phosphate <=> Alpha-D-Ribose 5-phosphate  (cytosol)
   Genes: WP_076622396.1 or WP_076624550.1

52. Deoxyribokinase (DRBK), EC 2.7.1.15
   ATP + Deoxyribose => 2-Deoxy-D-ribose 5-phosphate + ADP + H+  (cytosol)
   Genes: WP_076622963.1

53. Deoxyribose-phosphate aldolase (DRPA), EC 4.1.2.4
   2-Deoxy-D-ribose 5-phosphate => Acetaldehyde + Glyceraldehyde 3-phosphate  (cytosol)
   Genes: WP_076623236.1

54. Aldehyde dehydrogenase (acetaldehyde, NAD) (ALDD2x), EC 1.2.1.5
   Acetaldehyde + H2O + NAD+ => Acetate + 2 H+ + NADH  (cytosol)
   Genes: WP_017467839.1 or WP_076622702.1 or WP_076624062.1 or WP_076625594.1 or WP_076625804.1 or WP_083697980.1

55. Aldehyde dehydrogenase (acetaldehyde, NADP) (ALDD2y), EC 1.2.1.5
   Acetaldehyde + H2O + NADP+ => Acetate + 2 H+ + NADPH  (cytosol)
   Genes: WP_017467839.1 or WP_076624062.1

56. Phosphopentomutase 2 (deoxyribose) (PPM2), EC 5.4.2.7
   2-Deoxy-D-ribose 1-phosphate <=> 2-Deoxy-D-ribose 5-phosphate  (cytosol)
   Genes: WP_076622396.1

57. Formyl-CoA Transferase (FORCT), EC 2.8.3.16
   Formyl-CoA + Oxalate <=> Formate + Oxalyl-CoA  (cytosol)
   Genes: WP_076624675.1

58. Glycerol-2-phosphate phosphatase (G2PP), EC 3.1.3.19
   Glycerol 2-phosphate + H2O => Glycerol + Phosphate  (cytosol)
   Genes: WP_017468246.1 or WP_076622322.1

59. Galactarate dehydratase (GALCTD), EC 4.2.1.42
   D-Galactarate => 5-Dehydro-4-deoxy-D-glucarate + H2O  (cytosol)
   Genes: WP_076623157.1 or WP_076624282.1

60. 5-dehydro-4-deoxyglucarate aldolase (GLCRAL), EC 4.1.2.20
   5-Dehydro-4-deoxy-D-glucarate => 2-Hydroxy-3-oxopropanoate + Pyruvate  (cytosol)
   Genes: WP_076625656.1

61. Hydroxypyruvate isomerase (HPYRI), EC 5.3.1.22
   Hydroxypyruvate <=> 2-Hydroxy-3-oxopropanoate  (cytosol)
   Genes: WP_076624360.1 or WP_076624364.1

62. Tartronate semialdehyde reductase (TRSARr), EC 1.1.1.60
   2-Hydroxy-3-oxopropanoate + H+ + NADH <=> (R)-Glycerate + NAD+  (cytosol)
   Genes: WP_076624214.1 or WP_076624539.1

63. L-galactonate oxidoreductase (GALCTLO), EC 1.1.1.
   L-Galactonate + NAD+ => H+ + NADH + D-Tagaturonate  (cytosol)
   Genes: WP_076625547.1

64. Tagaturonate reductase (TAGURr), EC 1.1.1.58
   D-Altronate + NAD+ <=> H+ + NADH + D-Tagaturonate  (cytosol)
   Genes: WP_076623156.1

65. Galactonate dehydratase (GALCTND), EC 4.2.1.6
   D-Galactonate => 2-Dehydro-3-deoxy-D-galactonate + H2O  (cytosol)
   Genes: WP_076624246.1 or WP_076624270.1

66. 2-dehydro-3-deoxygalactonokinase (DDGALK), EC 2.7.1.58
   2-Dehydro-3-deoxy-D-galactonate + ATP => 2-Dehydro-3-deoxy-D-galactonate 6-phosphate + ADP + H+  (cytosol)
   Genes: WP_076622341.1

67. Glucuronate isomerase (D-glucuronate) (GUI1), EC 5.3.1.12
   D-Glucuronate <=> D-Fructuronate  (cytosol)

68. Mannonate oxidoreductase (MANAO), EC 1.1.1.57
   D-Mannonate + NAD+ <=> D-Fructuronate + H+ + NADH  (cytosol)
   Genes: WP_076624941.1 or WP_076625941.1

69. Hydroxypyruvate reductase (NADH) (HPYRRx), EC 1.1.1.81
   H+ + Hydroxypyruvate + NADH => (R)-Glycerate + NAD+  (cytosol)
   Genes: WP_017467795.1 or WP_076622432.1 or WP_076623206.1 or WP_076624075.1 or WP_076624281.1 or WP_083697797.1 or WP_083697800.1

70. Hydroxypyruvate reductase (NADPH) (HPYRRy), EC 1.1.1.81
   H+ + Hydroxypyruvate + NADPH => (R)-Glycerate + NADP+  (cytosol)
   Genes: WP_076622432.1 or WP_076624075.1 or WP_083697797.1 or WP_083697800.1

71. Ketoinositol reductase (INOSR)
   Myo-Inositol + NADP+ <=> H+ + NADPH + 2-Inosose  (cytosol)
   Genes: WP_076623158.1

72. Lactaldehyde dehydrogenase (LCADi), EC 1.2.1.22
   H2O + L-Lactaldehyde + NAD+ => 2 H+ + L-Lactate + NADH  (cytosol)
   Genes: WP_017467839.1 or WP_076622874.1 or WP_076625804.1

73. Lacaldehyde reductase (S-propane-1,2-diol forming) (LCARS), EC 1.1.1.77
   H+ + L-Lactaldehyde + NADH <=> (S)-Propane-1,2-diol + NAD+  (cytosol)
   Genes: WP_076624377.1

74. Malate decarboxylating oxidoreductase (decarboxylating) (MALDDH), EC 1.1.1.83
   D-Malate + NAD+ => CO2 + NADH + Pyruvate  (cytosol)
   Genes: WP_076623474.1 or WP_076623655.1

75. 2-methylcitrate dehydratase (MCITD), EC 4.2.1.79
   2-Methylcitrate => Cis-2-Methylaconitate + H2O  (cytosol)

76. 2-methylisocitrate dehydratase (MICITDr), EC 4.2.1.99
   Cis-2-Methylaconitate + H2O <=> Methylisocitrate  (cytosol)
   Genes: WP_076624123.1

77. D-mannonate hydrolyase (MNNH), EC 4.2.1.8
   D-Mannonate => 2-Dehydro-3-deoxy-D-gluconate + H2O  (cytosol)

78. Phosphoglycolate phosphatase (PGLYCP), EC 3.1.3.18
   2-Phosphoglycolate + H2O => Glycolate + Phosphate  (cytosol)
   Genes: WP_076623733.1 or WP_076624710.1 or WP_076625128.1

79. Glycolate oxidase (GLYCTO2)
   Glycolate + Ubiquinone-8 => Glyoxylate + Ubiquinol-8  (cytosol)
   Genes: WP_076623590.1 or (WP_076623041.1 and WP_076623042.1) or (WP_076623039.1 and WP_076623041.1 and WP_076623042.1)

80. Glycolate oxidase (GLYCTO3)
   Glycolate + Menaquinone 8 => Glyoxylate + Menaquinol 8  (cytosol)
   Genes: WP_076623590.1 or (WP_076623041.1 and WP_076623042.1) or (WP_076623039.1 and WP_076623041.1 and WP_076623042.1)

81. Glycolate oxidase (GLYCTO4)
   2-Demethylmenaquinone 8 + Glycolate => 2-Demethylmenaquinol 8 + Glyoxylate  (cytosol)
   Genes: WP_076623590.1 or (WP_076623041.1 and WP_076623042.1) or (WP_076623039.1 and WP_076623041.1 and WP_076623042.1)

82. Phosphomannomutase (PMANM), EC 5.4.2.8
   D-Mannose 1-phosphate <=> D-Mannose 6-phosphate  (cytosol)
   Genes: WP_076624093.1

83. Mannose-6-phosphate isomerase (MAN6PI), EC 5.3.1.8
   D-Mannose 6-phosphate <=> D-Fructose 6-phosphate  (cytosol)
   Genes: WP_076625015.1

84. Mannose 6-phosphate phosphatase (MN6PP)
   H2O + D-Mannose 6-phosphate => D-Mannose + Phosphate  (cytosol)
   Genes: WP_076624252.1

85. Hexokinase (D-mannose:ATP) (HEX4), EC 2.7.1.7
   ATP + D-Mannose => ADP + H+ + D-Mannose 6-phosphate  (cytosol)

86. Sucrose hydrolyzing enzyme (SUCR), EC 3.2.1.48
   H2O + Sucrose => D-Fructose + D-Glucose  (cytosol)
   Genes: WP_083697827.1

87. Hexokinase (D-fructose:ATP) (HEX7), EC 2.7.1.4
   ATP + D-Fructose => ADP + D-Fructose 6-phosphate + H+  (cytosol)
   Genes: WP_076623498.1 or WP_076624692.1

88. UDPglucose 4-epimerase (UDPG4E), EC 5.1.3.2
   UDPglucose <=> UDPgalactose  (cytosol)
   Genes: WP_076622801.1 or WP_076623724.1

89. Uridine hydrolase (URIH), EC 3.2.2.3
   H2O + Uridine => D-Ribose + Uracil  (cytosol)
   Genes: WP_076624732.1

90. Xylose isomerase (XYLI1), EC 5.3.1.5
   D-Xylose <=> D-Xylulose  (cytosol)

91. Xylulokinase (XYLK), EC 2.7.1.17
   ATP + D-Xylulose => ADP + H+ + D-Xylulose 5-phosphate  (cytosol)
   Genes: WP_076625568.1 or WP_076625687.1 or WP_076625937.1

92. L-xylulokinase (XYLK2), EC 2.7.1.53
   ATP + L-Xylulose => ADP + H+ + L-Xylulose 5-phosphate  (cytosol)
   Genes: WP_076623649.1 or WP_076625937.1

93. L-xylulose 5-phosphate 3-epimerase (X5PL3E), EC 5.1.3.22
   L-Xylulose 5-phosphate => L-Ribulose 5-phosphate  (cytosol)
   Genes: WP_076623159.1 or WP_076625936.1

94. Amylomaltase (maltotriose) (AMALT1), EC 2.4.1.25
   Maltose + Maltotriose => D-Glucose + Maltotetraose  (cytosol)
   Genes: WP_076624551.1

95. Amylomaltase (maltotetraose) (AMALT2), EC 2.4.1.25
   Maltose + Maltotetraose => D-Glucose + Maltopentaose  (cytosol)
   Genes: WP_076624551.1

96. Amylomaltase (maltopentaose) (AMALT3), EC 2.4.1.25
   Maltose + Maltopentaose => D-Glucose + Maltohexaose  (cytosol)
   Genes: WP_076624551.1

97. Amylomaltase (maltohexaose) (AMALT4), EC 2.4.1.25
   Maltose + Maltohexaose => D-Glucose + Maltoheptaose  (cytosol)
   Genes: WP_076624551.1

98. Maltodextrin glucosidase (maltoheptaose) (MLTG5), EC 3.2.1.20
   H2O + Maltoheptaose => D-Glucose + Maltohexaose  (cytosol)
   Genes: WP_083697827.1

99. Maltodextrin glucosidase (maltohexaose) (MLTG4), EC 3.2.1.20
   H2O + Maltohexaose => D-Glucose + Maltopentaose  (cytosol)
   Genes: WP_083697827.1

100. Maltodextrin glucosidase (maltopentaose) (MLTG3), EC 3.2.1.74
   H2O + Maltopentaose => D-Glucose + Maltotetraose  (cytosol)
   Genes: WP_083697827.1

101. Maltodextrin glucosidase (maltotetraose) (MLTG2)
   H2O + Maltotetraose => D-Glucose + Maltotriose  (cytosol)
   Genes: WP_083697827.1

102. Maltodextrin glucosidase (maltotriose) (MLTG1), EC 3.2.1.20
   H2O + Maltotriose => D-Glucose + Maltose  (cytosol)
   Genes: WP_083697827.1

103. Maltose trehalose isomerase (MTI), EC 5.4.99.16
   Trehalose <=> Maltose  (cytosol)
   Genes: WP_076624586.1

104. Maltodextrin phosphorylase (maltopentaose) (MLTP1), EC 2.4.1.1
   Maltopentaose + Phosphate <=> D-Glucose 1-phosphate + Maltotetraose  (cytosol)
   Genes: WP_076624556.1

105. Maltodextrin phosphorylase (maltohexaose) (MLTP2), EC 2.4.1.1
   Maltohexaose + Phosphate <=> D-Glucose 1-phosphate + Maltopentaose  (cytosol)
   Genes: WP_076624556.1

106. Maltodextrin phosphorylase (maltoheptaose) (MLTP3), EC 2.4.1.1
   Maltoheptaose + Phosphate <=> D-Glucose 1-phosphate + Maltohexaose  (cytosol)
   Genes: WP_076624556.1

107. Phosphoglucomutase (PGMT), EC 5.4.2.5
   D-Glucose 1-phosphate <=> D-Glucose 6-phosphate  (cytosol)
   Genes: WP_076622822.1 or WP_076624710.1 or WP_076625558.1 or WP_083698019.1

108. Alpha,alpha-trehalose-phosphate synthase (UDP-forming) (TRE6PS), EC 2.4.1.15
   D-Glucose 6-phosphate + UDPglucose => H+ + Alpha,alpha'-Trehalose 6-phosphate + UDP  (cytosol)

109. Trehalose-6-phosphate hydrolase (TRE6PH), EC 3.2.1.93
   H2O + Alpha,alpha'-Trehalose 6-phosphate => D-Glucose 6-phosphate + D-Glucose  (cytosol)
   Genes: WP_083697827.1 or WP_083697968.1

110. Trehalose-phosphatase (TRE6PP), EC 3.1.3.12
   H2O + Alpha,alpha'-Trehalose 6-phosphate => Phosphate + Trehalose  (cytosol)
   Genes: WP_076625169.1

111. Maltooligosyltrehalose synthase (maltohexaose) (MOTS3)
   Maltohexaose => Maltotetraosyltrehalose  (cytosol)

112. Maltooligosyltrehalose trehalohydrolase (maltotetraosyltrehalose) (MOTH3)
   H2O + Maltotetraosyltrehalose => Maltotetraose + Trehalose  (cytosol)
   Genes: WP_076622912.1

113. Maltooligosyltrehalose synthase (maltotetraose) (MOTS1)
   Maltotetraose => Maltosyltrehalose  (cytosol)

114. Maltooligosyltrehalose trehalohydrolase (maltosyltrehalose) (MOTH1)
   H2O + Maltosyltrehalose => Maltose + Trehalose  (cytosol)
   Genes: WP_076622912.1

115. Maltooligosyltrehalose synthase (maltopentaose) (MOTS2)
   Maltopentaose => Maltotriosyltrehalose  (cytosol)

116. Maltooligosyltrehalose trehalohydrolase (maltotriosyltrehalose) (MOTH2)
   H2O + Maltotriosyltrehalose => Maltotriose + Trehalose  (cytosol)
   Genes: WP_076622912.1

117. Maltooligosyltrehalose synthase (maltoheptaose) (MOTS4)
   Maltoheptaose => Maltopentaosyltrehalose  (cytosol)

118. Maltooligosyltrehalose trehalohydrolase (maltopentaosyltrehalose) (MOTH4)
   H2O + Maltopentaosyltrehalose => Maltopentaose + Trehalose  (cytosol)
   Genes: WP_076622912.1

119. Gamma-glutamyl-gamma aminobutyric acid dehydrogenase (GGGABADr), EC 1.2.1.-
   Gamma-glutamyl-gamma-butyraldehyde + H2O + NADP+ <=> Gamma-glutamyl-gamma aminobutyric acid + 2 H+ + NADPH  (cytosol)
   Genes: WP_076622702.1 or WP_076624062.1

120. Gamma-glutamyl-gamma-aminobutyric acid hydrolase (GGGABAH), EC 3.5.1.94
   Gamma-glutamyl-gamma aminobutyric acid + H2O => 4-Aminobutanoate + L-Glutamate  (cytosol)
   Genes: WP_076622088.1

121. Gamma glutamyl putrescine synthase (GGPTRCS), EC 6.3.1.11
   ATP + L-Glutamate + Putrescine => ADP + Gamma-glutamyl-putrescine + H+ + Phosphate  (cytosol)
   Genes: WP_017467014.1

122. Gamma glutamyl putrescine oxidase (GGPTRCO)
   Gamma-glutamyl-putrescine + H2O + O2 => Gamma-glutamyl-gamma-butyraldehyde + Hydrogen peroxide + Ammonium  (cytosol)
   Genes: WP_076622205.1